AGORA2 Enterococcus faecalis B1933: Thiamine metabolism
Organism: Enterococcus faecalis B1933
9 reactions and 10 genes.

1. tRNA uracil 4-sulfurtransferase (THII)
   Adenylyl-[ThiS protein] + S-sulfanylcysteine-[IscS protein] + Nicotinamide adenine dinucleotide phosphate - reduced <=> AMP + HS-[IscS protein] + Nicotinamide adenine dinucleotide phosphate + Thiocarboxy-[ThiS protein]  (cytosol)
   Genes: 1157383.3.2714_15.peg

2. thiazole phosphate synthesis (THZPSN)
   ATP + L-cysteine + 1-deoxy-D-xylulose 5-phosphate + L-tyrosine => 4-Hydroxy-benzyl alcohol + 4-Methyl-5-(2-phosphoethyl)-thiazole + L-alanine + AMP + Carbon dioxide + Water + proton + Diphosphate  (cytosol)
   Genes: unknown genes and (SO9_RS16510 or SO9_RS14555) and unknown genes

3. thiamine-phosphate diphosphorylase (TMPPP), EC 2.5.1.3
   2-Methyl-4-amino-5-hydroxymethylpyrimidine diphosphate + 4-Methyl-5-(2-phosphoethyl)-thiazole + proton => Diphosphate + Thiamin monophosphate  (cytosol)
   Genes: SO9_RS17465

4. Thiamine-phosphate diphosphorylase (TMPPP_1)
   2-Methyl-4-amino-5-hydroxymethylpyrimidine diphosphate + 4-Methyl-5-[2-(phosphonooxy)ethyl]-1,3-thiazole-2-carboxylate + 2 proton <=> Carbon dioxide + Diphosphate + Thiamin monophosphate  (cytosol)
   Genes: 1157383.3.2565_5.peg

5. Thiamin Pyrophosphokinase (Ec 2.7.6.2) (TMDPK)
   ATP + Thiamin => AMP + proton + Thiamine diphosphate  (cytosol)
   Genes: SO9_RS19450

6. thiaminase (TMN), EC 3.5.99.2
   Water + Thiamin => 4-Amino-5-hydroxymethyl-2-methylpyrimidine + 4-Methyl-5-(2-hydroxyethyl)-thiazole + proton  (cytosol)
   Genes: SO9_RS17420

7. hydroxymethylpyrimidine kinase (ATP) (HMPK1), EC 2.7.1.49
   4-Amino-5-hydroxymethyl-2-methylpyrimidine + ATP => 4-Amino-2-methyl-5-phosphomethylpyrimidine + ADP + proton  (cytosol)
   Genes: SO9_RS17460

8. phosphomethylpyrimidine kinase (PMPK), EC 2.7.4.7
   4-Amino-2-methyl-5-phosphomethylpyrimidine + ATP => 2-Methyl-4-amino-5-hydroxymethylpyrimidine diphosphate + ADP  (cytosol)
   Genes: 1157383.3.2564_18.peg

9. hydroxyethylthiazole kinase (HETZK), EC 2.7.1.50
   4-Methyl-5-(2-hydroxyethyl)-thiazole + ATP => 4-Methyl-5-(2-phosphoethyl)-thiazole + ADP + proton  (cytosol)
   Genes: SO9_RS17470